Transport, solvent extrusion in an organism or community that the file does not name
Subsystem of SRR9274595.asm1 (Gibbons-Lab/2021_microbiome_course_data), a genome-scale metabolic model of an organism or community that the file does not name. It holds 4 reactions and 2 genes.
The model file names no subsystems; reactions are grouped by the subsystem or pathway that their identifiers have in BiGG, VMH, KEGG or MetaCyc, so a group may be only a fragment of its pathway.

1. Chloramphenicol extrusion via ABC system
   ATP [cytosol] + Chloramphenicol [cytosol] + H2O [cytosol] => ADP [cytosol] + Chloramphenicol [extracellular space] + H+ [cytosol] + Phosphate [cytosol]
   Genes: k141_35_51

2. Formaldehyde extrusion  pp
   Formaldehyde [cytosol] + H+ [periplasm] => Formaldehyde [periplasm] + H+ [cytosol]
   Genes: k141_51_123

3. Indole 3 acetic acid export  periplasm
   H+ [periplasm] + Indole 3 acetate [cytosol] => H+ [cytosol] + Indole 3 acetate [periplasm]

4. Phenylethanol extrusiont via ABC system
   ATP [cytosol] + H2O [cytosol] + Phenylethyl alcohol [cytosol] => ADP [cytosol] + H+ [cytosol] + Phenylethyl alcohol [extracellular space] + Phosphate [cytosol]
   Genes: k141_35_51